A KEGG organism pathway
Organism: Streptococcus pyogenes M1 GAS (serotype M1) (Prokaryotes > Bacteria > Bacilli > Streptococcus)
Genes are placed on KEGG's reference pathway by orthology. The organism may not use every step.

[Reactions]
  Daidzin => Daidzein. Daidzin + H2O <=> Daidzein + beta-D-Glucose (R13051, EC 3.2.1.21). Catalysed by beta-glucosidase: SPy_1599.
  Genistin => Genistein. Genistin + H2O <=> Genistein + beta-D-Glucose (R13052, EC 3.2.1.21). Catalysed by beta-glucosidase: SPy_1599.
  Isoquercitrin => Quercetin. Isoquercitrin + H2O <=> Quercetin + beta-D-Glucose (R13065, EC 3.2.1.21). Catalysed by beta-glucosidase: SPy_1599.
  Naringenin 7-O-beta-D-glucoside => Naringenin. Naringenin 7-O-beta-D-glucoside + H2O <=> Naringenin + beta-D-Glucose (R13081, EC 3.2.1.21). Catalysed by beta-glucosidase: SPy_1599.

Name of this pathway: Degradation of flavonoids - Streptococcus pyogenes M1 GAS (serotype M1)
KEGG pathway spy00946
Class: Metabolism > Biosynthesis of other secondary metabolites
